Cardiolipin Biosynthesis CL(11:0/i-13:0/i-18:0/i-24:0) (SMP0187498)

Organism: Homo sapiens
Category: Metabolite Pathway / Metabolic

Reactions among these elements:
1. Dihydroxyacetone phosphate + NADH => Glycerol 3-phosphate + NAD; enzyme: Glycerol-3-phosphate dehydrogenase [NAD(+)], cytoplasmic (GPD1)

Proteins:
Glycerol-3-phosphate dehydrogenase [NAD(+)], cytoplasmic (GPD1, P21695); 1-Acyl-sn-glycerol-3-phosphate acyltransferase epsilon (AGPAT5, Q9NUQ2); Phosphatidate cytidylyltransferase 2 (CDS2, O95674); CDP-diacylglycerol--glycerol-3-phosphate 3-phosphatidyltransferase, mitochondrial (PGS1, Q32NB8); Phosphatidylglycerophosphatase and protein-tyrosine phosphatase 1 (PTPMT1, Q8WUK0); Cardiolipin synthase (CRLS1, Q9UJA2); Glycerol-3-phosphate acyltransferase

Genes in the diagram:
GPAM

Metabolites:
CDP-DG(i-18:0/i-24:0); Coenzyme A; Cytidine monophosphate; Cytidine triphosphate; Dihydroxyacetone phosphate; Glycerol 3-phosphate; Hydrogen Ion; Isotridecanoyl-CoA; NAD; NADH; PG(16:0/16:0); Phosphate; Pyrophosphate; Undecanoyl-CoA; Water

Summary:
Cardiolipin (CL) is an important component of the inner mitochondrial membrane where it constitutes about 20% of the total lipid composition. It is essential for the optimal function of numerous enzymes that are involved in mitochondrial energy metabolism (Wikipedia). Cardiolipin biosynthesis occurs mainly in the mitochondria, but there also exists an alternative synthesis route for CDP-diacylglycerol that takes place in the endoplasmic reticulum. This second route may supplement this pathway. All membrane-localized enzymes are coloured dark green in the image. First, dihydroxyacetone phosphate (or glycerone phosphate) from glycolysis is used by the cytosolic enzyme glycerol-3-phosphate dehydrogenase [NAD(+)] to synthesize sn-glycerol 3-phosphate. Second, the mitochondrial outer membrane enzyme glycerol-3-phosphate acyltransferase esterifies an acyl-group to the sn-1 position of sn-glycerol 3-phosphate to form 1-acyl-sn-glycerol 3-phosphate (lysophosphatidic acid or LPA). Third, the enzyme 1-acyl-sn-glycerol-3-phosphate acyltransferase converts LPA into phosphatidic acid (PA or 1,2-diacyl-sn-glycerol 3-phosphate) by esterifying an acyl-group to the sn-2 position of the glycerol backbone. PA is then transferred to the inner mitochondrial membrane to continue cardiolipin synthesis. Fourth, magnesium-dependent phosphatidate cytidylyltransferase catalyzes the conversion of PA into CDP-diacylglycerol. Fifth, CDP-diacylglycerol--glycerol-3-phosphate 3-phosphatidyltransferase synthesizes phosphatidylglycerophosphate (PGP). Sixth, phosphatidylglycerophosphatase and protein-tyrosine phosphatase dephosphorylates PGP to form phosphatidylglycerol (PG). Last, cardiolipin synthase catalyzes the synthesis of cardiolipin by transferring a phosphatidyl group from a second CDP-diacylglycerol to PG. It requires a divalent metal cation cofactor.

References:
PMID 16678169, PMID 21173190, PMID 22409430, PMID 18238778, PMID 24549054, PMID 7772607, PMID 14702039, PMID 17974005